One subsystem of KBase model GCF_000987835.1, a genome-scale metabolic model of Sulfurovum lithotrophicum: 17 reactions and 2 genes.
The model file names no subsystems; reactions are grouped by the subsystem or pathway that their identifiers have in BiGG, VMH, KEGG or MetaCyc, so a group may be only a fragment of its pathway.

reaction | equation | compartment | EC | gene rule | PMID
(S)-3-Hydroxyhexadecanoyl-CoA:NAD+ oxidoreductase | NAD + (S)-3-Hydroxyhexadecanoyl-CoA <=> NADH + H+ + 3-Oxopalmitoyl-CoA | cytosol | 1.1.1.211, 1.1.1.35 | YH65_RS06215 | -
myristoyl-CoA:acetylCoA C-myristoyltransferase | Acetyl-CoA + Myristoyl-CoA <=> CoA + 3-Oxopalmitoyl-CoA | cytosol | 2.3.1.155, 2.3.1.16 | YH65_RS06220 | -
Hexanoyl-CoA:acetyl-CoA C-acyltransferase | Acetyl-CoA + Hexanoyl-CoA <=> CoA + 3-Oxooctanoyl-CoA | cytosol | 2.3.1.16 | YH65_RS06220 | -
(S)-Hydroxyoctanoyl-CoA:NAD+ oxidoreductase | NAD + (S)-Hydroxyoctanoyl-CoA <=> NADH + H+ + 3-Oxooctanoyl-CoA | cytosol | 1.1.1.211, 1.1.1.35 | YH65_RS06215 | -
(S)-Hydroxydecanoyl-CoA hydro-lyase | (S)-Hydroxydecanoyl-CoA <=> H2O + (2E)-Decenoyl-CoA | cytosol | 4.2.1.17, 4.2.1.74 | YH65_RS06215 | -
(S)-3-Hydroxydodecanoyl-CoA hydro-lyase | (S)-3-Hydroxydodecanoyl-CoA <=> H2O + (2E)-Dodecenoyl-CoA | cytosol | 4.2.1.17, 4.2.1.74 | YH65_RS06215 | -
(S)-3-Hydroxytetradecanoyl-CoA:NAD+ oxidoreductase | NAD + (S)-3-Hydroxytetradecanoyl-CoA <=> NADH + H+ + 3-Oxotetradecanoyl-CoA | cytosol | 1.1.1.211, 1.1.1.35 | YH65_RS06215 | -
Lauroyl-CoA:acetyl-CoA C-acyltransferase | Acetyl-CoA + Lauroyl-CoA <=> CoA + 3-Oxotetradecanoyl-CoA | cytosol | 2.3.1.16 | YH65_RS06220 | -
(S)-3-Hydroxyhexadecanoyl-CoA hydro-lyase | (S)-3-Hydroxyhexadecanoyl-CoA <=> H2O + (2E)-Hexadecenoyl-CoA | cytosol | 4.2.1.17, 4.2.1.74 | YH65_RS06215 | -
(S)-Hydroxydecanoyl-CoA:NAD+ oxidoreductase | NAD + (S)-Hydroxydecanoyl-CoA <=> NADH + H+ + 3-Oxodecanoyl-CoA | cytosol | 1.1.1.211, 1.1.1.35 | YH65_RS06215 | -
Octanoyl-CoA:acetyl-CoA C-acyltransferase | Acetyl-CoA + Octanoyl-CoA <=> CoA + 3-Oxodecanoyl-CoA | cytosol | 2.3.1.16 | YH65_RS06220 | -
(S)-Hydroxyoctanoyl-CoA hydro-lyase | (S)-Hydroxyoctanoyl-CoA <=> H2O + (2E)-Octenoyl-CoA | cytosol | 4.2.1.17, 4.2.1.74 | YH65_RS06215 | -
Decanoyl-CoA:acetyl-CoA C-acyltransferase | Acetyl-CoA + Decanoyl-CoA <=> CoA + 3-Oxododecanoyl-CoA | cytosol | 2.3.1.16 | YH65_RS06220 | -
(S)-3-Hydroxydodecanoyl-CoA:NAD+ oxidoreductase | NAD + (S)-3-Hydroxydodecanoyl-CoA <=> NADH + H+ + 3-Oxododecanoyl-CoA | cytosol | 1.1.1.211, 1.1.1.35 | YH65_RS06215 | -
(S)-Hydroxyhexanoyl-CoA:NAD+ oxidoreductase | NAD + (S)-Hydroxyhexanoyl-CoA <=> NADH + H+ + 3-Oxohexanoyl-CoA | cytosol | 1.1.1.211, 1.1.1.35 | YH65_RS06215 | -
butanoyl-CoA:acetyl-CoA C-butanoyltransferase | Acetyl-CoA + Butyryl-CoA <=> CoA + 3-Oxohexanoyl-CoA | cytosol | 2.3.1.16, 2.3.1.9 | YH65_RS06220 or YH65_RS06220 | -
(S)-3-Hydroxytetradecanoyl-CoA hydro-lyase | (S)-3-Hydroxytetradecanoyl-CoA <=> H2O + (2E)-Tetradecenoyl-CoA | cytosol | 4.2.1.17, 4.2.1.74 | YH65_RS06215 | -

Genes: YH65_RS06215, YH65_RS06220

Subsystem: Fatty acid elongation